GCA_002222615.2 (dienerlab/2026_strain_course), a genome-scale metabolic model of an organism or community that the file does not name: subsystems with one or two reactions (part 2 of 3)

putrescine degradation I
- 2 H+ + NADH + beta-Alanine <-> H2O + NAD + 3-Aminopropanal in the cytosol. 3-aminopropanal:NAD+ oxidoreductase (EC 1.2.1.3), no gene assigned.
- H2O + NAD + 4-Aminobutanal -> 2 H+ + NADH + GABA in the cytosol. 4-aminobutanal:NAD+ 1-oxidoreductase (EC 1.2.1.3), no gene assigned.

putrescine degradation IV
- 2 H+ + NADH + beta-Alanine <-> H2O + NAD + 3-Aminopropanal in the cytosol. 3-aminopropanal:NAD+ oxidoreductase (EC 1.2.1.3), no gene assigned.
- H2O + NAD + 4-Aminobutanal -> 2 H+ + NADH + GABA in the cytosol. 4-aminobutanal:NAD+ 1-oxidoreductase (EC 1.2.1.3), no gene assigned.

putrescine degradation V
- 2 H+ + NADH + beta-Alanine <-> H2O + NAD + 3-Aminopropanal in the cytosol. 3-aminopropanal:NAD+ oxidoreductase (EC 1.2.1.3), no gene assigned.
- H2O + NAD + 4-Aminobutanal -> 2 H+ + NADH + GABA in the cytosol. 4-aminobutanal:NAD+ 1-oxidoreductase (EC 1.2.1.3), no gene assigned.

L-lysine degradation X
- 2 H+ + NADH + beta-Alanine <-> H2O + NAD + 3-Aminopropanal in the cytosol. 3-aminopropanal:NAD+ oxidoreductase (EC 1.2.1.3), no gene assigned.
- H2O + NAD + 4-Aminobutanal -> 2 H+ + NADH + GABA in the cytosol. 4-aminobutanal:NAD+ 1-oxidoreductase (EC 1.2.1.3), no gene assigned.

L-lysine degradation I
- 2 H+ + NADH + beta-Alanine <-> H2O + NAD + 3-Aminopropanal in the cytosol. 3-aminopropanal:NAD+ oxidoreductase (EC 1.2.1.3), no gene assigned.
- H2O + NAD + 4-Aminobutanal -> 2 H+ + NADH + GABA in the cytosol. 4-aminobutanal:NAD+ 1-oxidoreductase (EC 1.2.1.3), no gene assigned.

glycine biosynthesis I
- H2O + Glycine + 5-10-Methylenetetrahydrofolate <-> L-Serine + Tetrahydrofolate in the cytosol. 5,10-Methylenetetrahydrofolate:glycine hydroxymethyltransferase (EC 2.1.2.1), encoded by CP022412_2_2501.
- L-Serine + H4MPT -> H2O + Glycine + 5,10-Methylenetetrahydromethanopterin in the cytosol. 5,10-methylenetetrahydromethanopterin:glycine hydroxymethyltransferase (EC 2.1.2.1), encoded by CP022412_2_2501. Closed in the default model.

CDP-4-dehydro-3,6-dideoxy-D-glucose biosynthesis
- Glucose-1-phosphate + CTP <-> PPi + CDP-glucose in the cytosol. CTP:alpha-D-glucose-1-phosphate cytidylyltransferase (EC 2.7.7.33), encoded by CP022412_2_2569 or CP022412_2_3652.
- CDP-glucose -> H2O + CDP-4-dehydro-6-deoxy-D-glucose in the cytosol. CDPglucose 4,6-hydro-lyase (EC 4.2.1.45), encoded by CP022412_2_2570 or CP022412_2_3650.

pyrimidine nucleobases salvage I
- PRPP + Uracil -> H+ + PPi + UMP in the cytosol. UMP:diphosphate phospho-alpha-D-ribosyltransferase (EC 2.4.2.9), encoded by CP022412_2_442.

anthranilate degradation III (anaerobic)
- ATP + CoA + Anthranilate -> AMP + PPi + Anthranilyl-CoA in the cytosol. Anthranilate:CoA ligase (AMP-forming) (EC 6.2.1.32), encoded by CP022412_2_1114.
- ATP + CoA + N-Methylanthranilate -> AMP + PPi + N-Methylanthraniloyl-CoA in the cytosol. N-Methylanthranilate:CoA ligase (AMP-forming) (EC 6.2.1.32), encoded by CP022412_2_1114.

anthranilate degradation II (aerobic)
- ATP + CoA + Anthranilate -> AMP + PPi + Anthranilyl-CoA in the cytosol. Anthranilate:CoA ligase (AMP-forming) (EC 6.2.1.32), encoded by CP022412_2_1114.
- ATP + CoA + N-Methylanthranilate -> AMP + PPi + N-Methylanthraniloyl-CoA in the cytosol. N-Methylanthranilate:CoA ligase (AMP-forming) (EC 6.2.1.32), encoded by CP022412_2_1114.

2-heptyl-3-hydroxy-4(1H)-quinolone biosynthesis
- ATP + CoA + Anthranilate -> AMP + PPi + Anthranilyl-CoA in the cytosol. Anthranilate:CoA ligase (AMP-forming) (EC 6.2.1.32), encoded by CP022412_2_1114.
- ATP + CoA + N-Methylanthranilate -> AMP + PPi + N-Methylanthraniloyl-CoA in the cytosol. N-Methylanthranilate:CoA ligase (AMP-forming) (EC 6.2.1.32), encoded by CP022412_2_1114.

aurachin RE biosynthesis
- ATP + CoA + Anthranilate -> AMP + PPi + Anthranilyl-CoA in the cytosol. Anthranilate:CoA ligase (AMP-forming) (EC 6.2.1.32), encoded by CP022412_2_1114.
- ATP + CoA + N-Methylanthranilate -> AMP + PPi + N-Methylanthraniloyl-CoA in the cytosol. N-Methylanthranilate:CoA ligase (AMP-forming) (EC 6.2.1.32), encoded by CP022412_2_1114.

aurachin A, B, C and D biosynthesis
- ATP + CoA + Anthranilate -> AMP + PPi + Anthranilyl-CoA in the cytosol. Anthranilate:CoA ligase (AMP-forming) (EC 6.2.1.32), encoded by CP022412_2_1114.
- ATP + CoA + N-Methylanthranilate -> AMP + PPi + N-Methylanthraniloyl-CoA in the cytosol. N-Methylanthranilate:CoA ligase (AMP-forming) (EC 6.2.1.32), encoded by CP022412_2_1114.

cytidine-5'-diphosphate-glycerol biosynthesis
- NAD + Glycerol <-> H+ + NADH + D-Glyceraldehyde in the cytosol. Glycerol:NAD+ oxidoreductase (EC 1.1.1.21), encoded by CP022412_2_1127 or CP022412_2_304.

PRPP biosynthesis
- ATP + ribose-5-phosphate -> H+ + AMP + PRPP in the cytosol. ATP:D-ribose-5-phosphate diphosphotransferase (EC 2.7.6.1), encoded by CP022412_2_2592.
- ATP + alpha-D-Ribose 5-phosphate -> H+ + AMP + PRPP in the cytosol. ATP:D-ribose-5-phosphate diphosphotransferase (EC 2.7.6.1), encoded by CP022412_2_2592.

ribose phosphorylation
- ATP + D-Ribose -> H+ + ADP + ribose-5-phosphate in the cytosol. ATP:D-ribose 5-phosphotransferase (EC 2.7.1.15), encoded by CP022412_2_456.
- ATP + Thyminose -> H+ + ADP + deoxyribose-5-phosphate in the cytosol. Deoxyribokinase (EC 2.7.1.15), encoded by CP022412_2_456.

RIB5PISOM-RXN-PWY
- ribose-5-phosphate <-> D-Ribulose5-phosphate in the cytosol. D-ribose-5-phosphate aldose-ketose-isomerase (EC 5.3.1.6), no gene assigned.
- alpha-D-Ribose 5-phosphate <-> D-Ribulose5-phosphate in the cytosol. D-ribose-5-phosphate aldose-ketose-isomerase (EC 5.3.1.6), no gene assigned.

GAPDHSYNEC-RXN-PWY
- Phosphate + NAD + Glyceraldehyde3-phosphate <-> H+ + NADH + 1,3-Bisphospho-D-glycerate in the cytosol. D-Glyceraldehyde-3-phosphate:NAD+ oxidoreductase(phosphorylating) (EC 1.2.1.12), encoded by CP022412_2_1499.
- H+ + NADPH + 1,3-Bisphospho-D-glycerate -> Phosphate + NADP + Glyceraldehyde3-phosphate in the cytosol. D-Glyceraldehyde-3-phosphate:NADP+ oxidoreductase(phosphorylating) (EC 1.2.1.13), encoded by CP022412_2_1499.

D-galactonate degradation
- 2-Dehydro-3-deoxy-D-galactonate 6-phosphate <-> Pyruvate + Glyceraldehyde3-phosphate in the cytosol. 2-dehydro-3-deoxy-D-galactonate-6-phosphate D-glyceraldehyde-3-phosphate-lyase (pyruvate-forming) (EC 4.1.2.55, 4.1.2.14), no gene assigned.
- D-Galactonate -> H2O + 2-Dehydro-3-deoxy-D-galactonate in the cytosol. D-Galactonate hydro-lyase (EC 4.2.1.140, 4.2.1.6), encoded by CP022412_2_3584.

L-glucose degradation
- 2-Dehydro-3-deoxy-D-galactonate 6-phosphate <-> Pyruvate + Glyceraldehyde3-phosphate in the cytosol. 2-dehydro-3-deoxy-D-galactonate-6-phosphate D-glyceraldehyde-3-phosphate-lyase (pyruvate-forming) (EC 4.1.2.55, 4.1.2.14), no gene assigned.

mevalonate pathway II (archaea)
- Isopentenyldiphosphate <-> DMAPP in the cytosol. Isopentenyl-diphosphate delta3-delta2-isomerase (EC 5.3.3.2), no gene assigned.
- Isopentenyl phosphate <-> DMAP in the cytosol. Isopentenyl phosphate isomerase (EC 5.3.3.2), no gene assigned.

mono-trans, poly-cis decaprenyl phosphate biosynthesis
- Isopentenyldiphosphate <-> DMAPP in the cytosol. Isopentenyl-diphosphate delta3-delta2-isomerase (EC 5.3.3.2), no gene assigned.
- Isopentenyl phosphate <-> DMAP in the cytosol. Isopentenyl phosphate isomerase (EC 5.3.3.2), no gene assigned.

bisabolene biosynthesis (engineered)
- Isopentenyldiphosphate <-> DMAPP in the cytosol. Isopentenyl-diphosphate delta3-delta2-isomerase (EC 5.3.3.2), no gene assigned.
- Isopentenyl phosphate <-> DMAP in the cytosol. Isopentenyl phosphate isomerase (EC 5.3.3.2), no gene assigned.

isoprene biosynthesis II (engineered)
- Isopentenyldiphosphate <-> DMAPP in the cytosol. Isopentenyl-diphosphate delta3-delta2-isomerase (EC 5.3.3.2), no gene assigned.
- Isopentenyl phosphate <-> DMAP in the cytosol. Isopentenyl phosphate isomerase (EC 5.3.3.2), no gene assigned.

mevalonate pathway I
- Isopentenyldiphosphate <-> DMAPP in the cytosol. Isopentenyl-diphosphate delta3-delta2-isomerase (EC 5.3.3.2), no gene assigned.
- Isopentenyl phosphate <-> DMAP in the cytosol. Isopentenyl phosphate isomerase (EC 5.3.3.2), no gene assigned.

pyruvate fermentation to butanol II (engineered)
- NAD + CoA + Butanal <-> H+ + NADH + Butyryl-CoA in the cytosol. butanal:NAD+ oxidoreductase (CoA-acylating) (EC 1.2.1.10), no gene assigned.
- H+ + NADH + Butanal <-> NAD + n-Butanol in the cytosol. rxn02527 (EC 1.1.1.-), encoded by CP022412_2_1127 or CP022412_2_2830.

CMP-2-keto-3-deoxy-D-glycero-D-galacto-nononate biosynthesis
- ATP + D-Mannose -> H+ + ADP + D-mannose-6-phosphate in the cytosol. ATP:D-mannose 6-phosphotransferase (EC 2.7.1.1, 2.7.1.2), encoded by CP022412_2_220.

PWY3O-1743
- ATP + D-Mannose -> H+ + ADP + D-mannose-6-phosphate in the cytosol. ATP:D-mannose 6-phosphotransferase (EC 2.7.1.1, 2.7.1.2), encoded by CP022412_2_220.

UDP-alpha-D-galacturonate biosynthesis I (from UDP-D-glucuronate)
- UDPglucuronate <-> UDPgalacturonate in the cytosol. UDPglucuronate 4-epimerase (EC 5.1.3.6), encoded by CP022412_2_2564 or CP022412_2_3660.

S-methyl-5'-thioadenosine degradation II
- Phosphate + 5-Methylthioadenosine <-> Adenine + methylthioribose-1-phosphate in the cytosol. S-methyl-5'-thioadenosine:phosphate S-methyl-5-thio-alpha-D-ribosyl-transferase (EC 2.4.2.28), encoded by CP022412_2_1617.
- Phosphate + 5'-Deoxyadenosine -> Adenine + 5-Deoxyribose-1-phosphate in the cytosol. 5-deoxyadenosine phosphorylase (EC 2.4.2.28), encoded by CP022412_2_1617.

5'-deoxyadenosine degradation I
- Phosphate + 5-Methylthioadenosine <-> Adenine + methylthioribose-1-phosphate in the cytosol. S-methyl-5'-thioadenosine:phosphate S-methyl-5-thio-alpha-D-ribosyl-transferase (EC 2.4.2.28), encoded by CP022412_2_1617.
- Phosphate + 5'-Deoxyadenosine -> Adenine + 5-Deoxyribose-1-phosphate in the cytosol. 5-deoxyadenosine phosphorylase (EC 2.4.2.28), encoded by CP022412_2_1617.

lactate biosynthesis (archaea)
- L-Fuculose1-phosphate <-> Glycerone-phosphate + L-Lactaldehyde in the cytosol. L-Fuculose-1-phosphate lactaldehyde-lyase (EC 4.1.2.17), encoded by CP022412_2_1922 or CP022412_2_1925 or CP022412_2_2748.
- H2O + NAD + L-Lactaldehyde -> 2 H+ + NADH + L-Lactate in the cytosol. (S)-lactaldehyde:NAD+ oxidoreductase (EC 1.2.1.21), no gene assigned.

L-rhamnose degradation II
- H2O + NAD + L-Lactaldehyde -> 2 H+ + NADH + L-Lactate in the cytosol. (S)-lactaldehyde:NAD+ oxidoreductase (EC 1.2.1.21), no gene assigned.

L-lactaldehyde degradation (aerobic)
- H2O + NAD + L-Lactaldehyde -> 2 H+ + NADH + L-Lactate in the cytosol. (S)-lactaldehyde:NAD+ oxidoreductase (EC 1.2.1.21), no gene assigned.

aminopropanol phosphate biosynthesis II
- NAD + L-Threonine -> H+ + NADH + L-2-Amino-acetoacetate in the cytosol. L-Threonine:NAD+ oxidoreductase (EC 1.1.1.103), encoded by CP022412_2_1127.

UDP-beta-L-arabinose biosynthesis I (from UDP-alpha-D-xylose)
- UDP-L-arabinose <-> UDP-xylose in the cytosol. UDP-L-arabinose 4-epimerase (EC 5.1.3.5), encoded by CP022412_2_2393.

succinoglycan biosynthesis
- UDP-galactose + Undecaprenylphosphate <-> UMP + alpha-D-Galactosyl-diphosphoundecaprenol in the cytosol. UDP galactose:undecaprenyl-phosphate galactose phosphotransferase (EC 2.7.8.6), encoded by CP022412_2_2794 or CP022412_2_2938.

Salmonella enterica serotype O:4 O antigen biosynthesis (group B1)
- UDP-galactose + Undecaprenylphosphate <-> UMP + alpha-D-Galactosyl-diphosphoundecaprenol in the cytosol. UDP galactose:undecaprenyl-phosphate galactose phosphotransferase (EC 2.7.8.6), encoded by CP022412_2_2794 or CP022412_2_2938.

Salmonella enterica serotype O:8 O antigen biosynthesis
- UDP-galactose + Undecaprenylphosphate <-> UMP + alpha-D-Galactosyl-diphosphoundecaprenol in the cytosol. UDP galactose:undecaprenyl-phosphate galactose phosphotransferase (EC 2.7.8.6), encoded by CP022412_2_2794 or CP022412_2_2938.

Salmonella enterica serotype O:9 O antigen biosynthesis
- UDP-galactose + Undecaprenylphosphate <-> UMP + alpha-D-Galactosyl-diphosphoundecaprenol in the cytosol. UDP galactose:undecaprenyl-phosphate galactose phosphotransferase (EC 2.7.8.6), encoded by CP022412_2_2794 or CP022412_2_2938.

Salmonella enterica serotype O:3,10 O antigen biosynthesis
- UDP-galactose + Undecaprenylphosphate <-> UMP + alpha-D-Galactosyl-diphosphoundecaprenol in the cytosol. UDP galactose:undecaprenyl-phosphate galactose phosphotransferase (EC 2.7.8.6), encoded by CP022412_2_2794 or CP022412_2_2938.

Salmonella enterica serotype O:9,46 O antigen biosynthesis
- UDP-galactose + Undecaprenylphosphate <-> UMP + alpha-D-Galactosyl-diphosphoundecaprenol in the cytosol. UDP galactose:undecaprenyl-phosphate galactose phosphotransferase (EC 2.7.8.6), encoded by CP022412_2_2794 or CP022412_2_2938.

Salmonella enterica serotype O:2 O antigen biosynthesis
- UDP-galactose + Undecaprenylphosphate <-> UMP + alpha-D-Galactosyl-diphosphoundecaprenol in the cytosol. UDP galactose:undecaprenyl-phosphate galactose phosphotransferase (EC 2.7.8.6), encoded by CP022412_2_2794 or CP022412_2_2938.

Salmonella enterica serotype O:9,46,27 O antigen biosynthesis
- UDP-galactose + Undecaprenylphosphate <-> UMP + alpha-D-Galactosyl-diphosphoundecaprenol in the cytosol. UDP galactose:undecaprenyl-phosphate galactose phosphotransferase (EC 2.7.8.6), encoded by CP022412_2_2794 or CP022412_2_2938.

Porphyromonas gingivalis O-LPS antigen biosynthesis
- UDP-galactose + Undecaprenylphosphate <-> UMP + alpha-D-Galactosyl-diphosphoundecaprenol in the cytosol. UDP galactose:undecaprenyl-phosphate galactose phosphotransferase (EC 2.7.8.6), encoded by CP022412_2_2794 or CP022412_2_2938.

alginate degradation
- ATP + 2-keto-3-deoxygluconate -> H+ + ADP + 2-Keto-3-deoxy-6-phosphogluconate in the cytosol. ATP:2-dehydro-3-deoxy-D-gluconate 6-phosphotransferase (EC 2.7.1.178, 2.7.1.45), encoded by CP022412_2_2866.
- ATP + 2-keto-3-deoxygluconate -> H+ + ADP + 2-Dehydro-3-deoxy-D-galactonate 6-phosphate in the cytosol. ATP:2-dehydro-3-deoxy-D-gluconate 6-phosphotransferase (EC 2.7.1.178, 2.7.1.45), encoded by CP022412_2_2866.

2-deoxy-D-glucose 6-phosphate degradation
- NAD + 2-keto-3-deoxygluconate <-> H+ + NADH + 2,5-Diketo-3-deoxy-D-gluconate in the cytosol. 2-Dehydro-3-deoxy-D-gluconate:NAD+ 5-oxidoreductase (EC 1.1.1.125), encoded by CP022412_2_737.
- NAD + 2-Deoxy-D-gluconate <-> H+ + NADH + 3-Dehydro-2-deoxy-D-gluconate in the cytosol. 2-deoxy-D-gluconate 3-dehydrogenase (EC 1.1.1.125), encoded by CP022412_2_2770 or CP022412_2_737.

trehalose degradation VI (periplasmic)
- D-Glucose <-> beta-D-Glucose in the cytosol. D-glucose 1-epimerase (EC 5.1.3.3), encoded by CP022412_2_2033 or CP022412_2_967.
- beta D-Galactose <-> Galactose in the cytosol. aldose-1-epimerase (EC 5.1.3.3), encoded by CP022412_2_2033 or CP022412_2_967.

D-arabitol degradation
- ATP + D-Lyxulose -> H+ + ADP + D-Xylulose5-phosphate in the cytosol. ATP:D-xylulose 5-phosphotransferase (EC 2.7.1.17), encoded by CP022412_2_2621.

xylitol degradation
- ATP + D-Lyxulose -> H+ + ADP + D-Xylulose5-phosphate in the cytosol. ATP:D-xylulose 5-phosphotransferase (EC 2.7.1.17), encoded by CP022412_2_2621.

tetrahydrofolate salvage from 5,10-methenyltetrahydrofolate
- H2O + 5-10-Methenyltetrahydrofolate <-> H+ + 10-Formyltetrahydrofolate in the cytosol. 5,10-Methenyltetrahydrofolate 5-hydrolase(decyclizing) (EC 3.5.4.9), encoded by CP022412_2_3201.

taurine biosynthesis I
- H+ + L-Cysteate -> CO2 + Taurine in the cytosol. 3-Sulfo-L-alanine carboxy-lyase (taurine-forming) (EC 4.1.1.15), encoded by CP022412_2_274 or CP022412_2_2959.

vitamin B6 degradation
- O2 + Pyridoxol -> H2O2 + Pyridoxal in the cytosol. Pyridoxine:oxygen oxidoreductase (deaminating) (EC 1.4.3.5), encoded by CP022412_2_3175.

bacilysin biosynthesis
- Chorismate -> Prephenate in the cytosol. Chorismate pyruvatemutase (EC 5.4.99.5), encoded by CP022412_2_1243.

4-aminobenzoate biosynthesis
- L-Glutamine + Chorismate <-> L-Glutamate + ADC in the cytosol. chorismate:L-glutamine aminotransferase (EC 2.6.1.85), encoded by CP022412_2_2598 or CP022412_2_2833.
- ADC -> Pyruvate + H+ + ABEE in the cytosol. 4-amino-4-deoxychorismate pyruvate-lyase (EC 4.1.3.38), encoded by CP022412_2_2599.

chloramphenicol biosynthesis
- L-Glutamine + Chorismate <-> L-Glutamate + ADC in the cytosol. chorismate:L-glutamine aminotransferase (EC 2.6.1.85), encoded by CP022412_2_2598 or CP022412_2_2833.

3-dimethylallyl-4-hydroxybenzoate biosynthesis
- NAD + Prephenate -> CO2 + NADH + p-hydroxyphenylpyruvate in the cytosol. Prephenate:NAD+ oxidoreductase(decarboxylating) (EC 1.3.1.12), encoded by CP022412_2_1243.

L-idonate degradation
- NAD + GLCN <-> H+ + NADH + 5-Dehydrogluconate in the cytosol. D-Gluconate:NAD+ 5-oxidoreductase (EC 1.1.1.69), encoded by CP022412_2_737.
- NADP + GLCN <-> H+ + NADPH + 5-Dehydrogluconate in the cytosol. D-Gluconate:NADP+ 5-oxidoreductase (EC 1.1.1.69), encoded by CP022412_2_737.

beta-(1,4)-mannan degradation
- D-mannose-6-phosphate <-> D-Mannose1-phosphate in the cytosol. D-Mannose 6-phosphate 1,6-phosphomutase (EC 5.4.2.8), encoded by CP022412_2_3144.

beta-1,4-D-mannosyl-N-acetyl-D-glucosamine degradation
- D-mannose-6-phosphate <-> D-Mannose1-phosphate in the cytosol. D-Mannose 6-phosphate 1,6-phosphomutase (EC 5.4.2.8), encoded by CP022412_2_3144.

L-lyxose degradation
- L-Lyxulose <-> L-Lyxose in the cytosol. L-lyxose aldose-ketose-isomerase (EC 5.3.1.-), encoded by CP022412_2_1124.
- L-ribulose-5-phosphate <-> D-Xylulose5-phosphate in the cytosol. L-ribulose-5-phosphate 4-epimerase (EC 5.1.3.4), encoded by CP022412_2_2026.

L-lysine biosynthesis V
- 2-Oxoglutarate + L-2-Aminoadipate <-> L-Glutamate + 2-Oxoadipate in the cytosol. L-2-Aminoadipate:2-oxoglutarate aminotransferase (EC 2.6.1.39), encoded by CP022412_2_170.
- L-Glutamate + C-terminal-L-glutamyl-gamma-L-alpha-aminoadipate semialdehyde(2-) <-> 2-Oxoglutarate + C-terminal-gamma-L-glutamyl-L-lysine group in the cytosol. LysW-gamma-L-lysine:2-oxoglutarate 6-aminotransferase (EC 2.6.1.118), encoded by CP022412_2_1117.

ferulate degradation
- ATP + CoA + Ferulate -> H+ + AMP + PPi + Feruloyl-CoA in the cytosol. Ferulate:CoA ligase (AMP-forming) (EC 6.2.1.34), encoded by CP022412_2_421 or CP022412_2_528.

4-coumarate degradation (anaerobic)
- ATP + CoA + Ferulate -> H+ + AMP + PPi + Feruloyl-CoA in the cytosol. Ferulate:CoA ligase (AMP-forming) (EC 6.2.1.34), encoded by CP022412_2_421 or CP022412_2_528.

4-coumarate degradation (aerobic)
- ATP + CoA + Ferulate -> H+ + AMP + PPi + Feruloyl-CoA in the cytosol. Ferulate:CoA ligase (AMP-forming) (EC 6.2.1.34), encoded by CP022412_2_421 or CP022412_2_528.

trans-caffeate degradation (aerobic)
- ATP + CoA + Ferulate -> H+ + AMP + PPi + Feruloyl-CoA in the cytosol. Ferulate:CoA ligase (AMP-forming) (EC 6.2.1.34), encoded by CP022412_2_421 or CP022412_2_528.

dTDP-D-forosamine biosynthesis
- Glucose-1-phosphate + TTP <-> PPi + dTDPglucose in the cytosol. dTTP:alpha-D-glucose-1-phosphate thymidylyltransferase (EC 2.7.7.24), encoded by CP022412_2_3528.
- dTDPglucose -> H2O + dTDP-4-oxo-6-deoxy-D-glucose in the cytosol. dTDPglucose 4,6-hydro-lyase (EC 4.2.1.46), encoded by CP022412_2_3527.

dTDP-3-acetamido-alpha-D-fucose biosynthesis
- Glucose-1-phosphate + TTP <-> PPi + dTDPglucose in the cytosol. dTTP:alpha-D-glucose-1-phosphate thymidylyltransferase (EC 2.7.7.24), encoded by CP022412_2_3528.
- dTDPglucose -> H2O + dTDP-4-oxo-6-deoxy-D-glucose in the cytosol. dTDPglucose 4,6-hydro-lyase (EC 4.2.1.46), encoded by CP022412_2_3527.

dTDP-D-olivose, dTDP-D-oliose and dTDP-D-mycarose biosynthesis
- Glucose-1-phosphate + TTP <-> PPi + dTDPglucose in the cytosol. dTTP:alpha-D-glucose-1-phosphate thymidylyltransferase (EC 2.7.7.24), encoded by CP022412_2_3528.
- dTDPglucose -> H2O + dTDP-4-oxo-6-deoxy-D-glucose in the cytosol. dTDPglucose 4,6-hydro-lyase (EC 4.2.1.46), encoded by CP022412_2_3527.

dTDP-L-olivose biosynthesis
- Glucose-1-phosphate + TTP <-> PPi + dTDPglucose in the cytosol. dTTP:alpha-D-glucose-1-phosphate thymidylyltransferase (EC 2.7.7.24), encoded by CP022412_2_3528.
- dTDPglucose -> H2O + dTDP-4-oxo-6-deoxy-D-glucose in the cytosol. dTDPglucose 4,6-hydro-lyase (EC 4.2.1.46), encoded by CP022412_2_3527.

dTDP-L-mycarose biosynthesis
- Glucose-1-phosphate + TTP <-> PPi + dTDPglucose in the cytosol. dTTP:alpha-D-glucose-1-phosphate thymidylyltransferase (EC 2.7.7.24), encoded by CP022412_2_3528.
- dTDPglucose -> H2O + dTDP-4-oxo-6-deoxy-D-glucose in the cytosol. dTDPglucose 4,6-hydro-lyase (EC 4.2.1.46), encoded by CP022412_2_3527.

dTDP-L-megosamine biosynthesis
- Glucose-1-phosphate + TTP <-> PPi + dTDPglucose in the cytosol. dTTP:alpha-D-glucose-1-phosphate thymidylyltransferase (EC 2.7.7.24), encoded by CP022412_2_3528.
- dTDPglucose -> H2O + dTDP-4-oxo-6-deoxy-D-glucose in the cytosol. dTDPglucose 4,6-hydro-lyase (EC 4.2.1.46), encoded by CP022412_2_3527.

dTDP-D-beta-fucofuranose biosynthesis
- Glucose-1-phosphate + TTP <-> PPi + dTDPglucose in the cytosol. dTTP:alpha-D-glucose-1-phosphate thymidylyltransferase (EC 2.7.7.24), encoded by CP022412_2_3528.
- dTDPglucose -> H2O + dTDP-4-oxo-6-deoxy-D-glucose in the cytosol. dTDPglucose 4,6-hydro-lyase (EC 4.2.1.46), encoded by CP022412_2_3527.

dTDP-6-deoxy-alpha-D-allose biosynthesis
- Glucose-1-phosphate + TTP <-> PPi + dTDPglucose in the cytosol. dTTP:alpha-D-glucose-1-phosphate thymidylyltransferase (EC 2.7.7.24), encoded by CP022412_2_3528.
- dTDPglucose -> H2O + dTDP-4-oxo-6-deoxy-D-glucose in the cytosol. dTDPglucose 4,6-hydro-lyase (EC 4.2.1.46), encoded by CP022412_2_3527.

dTDP-beta-L-4-epi-vancosamine biosynthesis
- Glucose-1-phosphate + TTP <-> PPi + dTDPglucose in the cytosol. dTTP:alpha-D-glucose-1-phosphate thymidylyltransferase (EC 2.7.7.24), encoded by CP022412_2_3528.
- dTDPglucose -> H2O + dTDP-4-oxo-6-deoxy-D-glucose in the cytosol. dTDPglucose 4,6-hydro-lyase (EC 4.2.1.46), encoded by CP022412_2_3527.

dTDP-beta-L-digitoxose biosynthesis
- Glucose-1-phosphate + TTP <-> PPi + dTDPglucose in the cytosol. dTTP:alpha-D-glucose-1-phosphate thymidylyltransferase (EC 2.7.7.24), encoded by CP022412_2_3528.
- dTDPglucose -> H2O + dTDP-4-oxo-6-deoxy-D-glucose in the cytosol. dTDPglucose 4,6-hydro-lyase (EC 4.2.1.46), encoded by CP022412_2_3527.

dTDP-D-ravidosamine and dTDP-4-acetyl-D-ravidosamine biosynthesis
- Glucose-1-phosphate + TTP <-> PPi + dTDPglucose in the cytosol. dTTP:alpha-D-glucose-1-phosphate thymidylyltransferase (EC 2.7.7.24), encoded by CP022412_2_3528.
- dTDPglucose -> H2O + dTDP-4-oxo-6-deoxy-D-glucose in the cytosol. dTDPglucose 4,6-hydro-lyase (EC 4.2.1.46), encoded by CP022412_2_3527.

glycerol degradation III
- H+ + NADH + Propanal <-> NAD + Optal in the cytosol. Propane-1,3-diol:NAD+ 1-oxidoreductase (EC 1.1.1.1), encoded by CP022412_2_1127.
- NAD + 1,3-Propanediol <-> H+ + NADH + 3-Hydroxypropanal in the cytosol. propane-1,3-diol:NAD+ 1-oxidoreductase (EC 1.1.1.202), encoded by CP022412_2_1127.

L-arabinose degradation V
- L-Arabinonate -> H2O + 2-Dehydro-3-deoxy-L-pentonate in the cytosol. L-Arabinonate hydro-lyase (EC 4.2.1.25), encoded by CP022412_2_3584.

phenylacetate degradation II (anaerobic)
- ATP + CoA + PACT -> 2 H+ + AMP + PPi + Phenylacetyl-CoA in the cytosol. Phenylacetate:CoA ligase (EC 6.2.1.30), encoded by CP022412_2_2059 or CP022412_2_2333.

phenylacetate degradation I (aerobic)
- ATP + CoA + PACT -> 2 H+ + AMP + PPi + Phenylacetyl-CoA in the cytosol. Phenylacetate:CoA ligase (EC 6.2.1.30), encoded by CP022412_2_2059 or CP022412_2_2333.

1,2-propanediol biosynthesis from lactate (engineered)
- NADP + 1,2-Propanediol <-> H+ + NADPH + Lactaldehyde in the cytosol. Propane-1,2-diol:NAD+ 1-oxidoreductase (EC 1.1.1.21), encoded by CP022412_2_2830 or CP022412_2_304.
- NADP + (2S)-propane-1,2-diol <-> H+ + NADPH + L-Lactaldehyde in the cytosol. Propane-1,2-diol:NAD+ 1-oxidoreductase (EC 1.1.1.21), encoded by CP022412_2_2830 or CP022412_2_304.

m-cresol degradation
- NAD + 2-phenylethanol <-> H+ + NADH + alpha-Tolualdehyde in the cytosol. Phenylethylalcohol:NAD+ oxidoreductase (EC 1.1.1.1), encoded by CP022412_2_1127.
- NAD + Tyrosol <-> H+ + NADH + 4-Hydroxyphenylacetaldehyde in the cytosol. 4-Hydroxyphenylethanol:NAD+ oxidoreductase (EC 1.1.1.1), encoded by CP022412_2_1127.

1,3-dimethylbenzene degradation to 3-methylbenzoate
- NAD + 2-phenylethanol <-> H+ + NADH + alpha-Tolualdehyde in the cytosol. Phenylethylalcohol:NAD+ oxidoreductase (EC 1.1.1.1), encoded by CP022412_2_1127.
- NAD + Tyrosol <-> H+ + NADH + 4-Hydroxyphenylacetaldehyde in the cytosol. 4-Hydroxyphenylethanol:NAD+ oxidoreductase (EC 1.1.1.1), encoded by CP022412_2_1127.

1,4-dimethylbenzene degradation to 4-methylbenzoate
- NAD + 2-phenylethanol <-> H+ + NADH + alpha-Tolualdehyde in the cytosol. Phenylethylalcohol:NAD+ oxidoreductase (EC 1.1.1.1), encoded by CP022412_2_1127.
- NAD + Tyrosol <-> H+ + NADH + 4-Hydroxyphenylacetaldehyde in the cytosol. 4-Hydroxyphenylethanol:NAD+ oxidoreductase (EC 1.1.1.1), encoded by CP022412_2_1127.

3-chlorotoluene degradation II
- NAD + 2-phenylethanol <-> H+ + NADH + alpha-Tolualdehyde in the cytosol. Phenylethylalcohol:NAD+ oxidoreductase (EC 1.1.1.1), encoded by CP022412_2_1127.
- NAD + Tyrosol <-> H+ + NADH + 4-Hydroxyphenylacetaldehyde in the cytosol. 4-Hydroxyphenylethanol:NAD+ oxidoreductase (EC 1.1.1.1), encoded by CP022412_2_1127.

toluene degradation to benzoate
- NAD + 2-phenylethanol <-> H+ + NADH + alpha-Tolualdehyde in the cytosol. Phenylethylalcohol:NAD+ oxidoreductase (EC 1.1.1.1), encoded by CP022412_2_1127.
- NAD + Tyrosol <-> H+ + NADH + 4-Hydroxyphenylacetaldehyde in the cytosol. 4-Hydroxyphenylethanol:NAD+ oxidoreductase (EC 1.1.1.1), encoded by CP022412_2_1127.

phenylmercury acetate degradation
- H+ + NADPH + Hg2+ -> NADP + Hg in the cytosol. Hg:NADP+ oxidoreductase (EC 1.16.1.1), encoded by CP022412_2_2002 or CP022412_2_3138 or CP022412_2_376 or CP022412_2_707.

3-dehydroquinate biosynthesis I
- DAHP -> Phosphate + 5-Dehydroquinate in the cytosol. 2-Dehydro-3-deoxy-D-arabino-heptonate 7-phosphate phosphate-lyase (cyclyzing) (EC 4.2.3.4), encoded by CP022412_2_1308.

biotin biosynthesis from 8-amino-7-oxononanoate II
- CO2 + ATP + 7-8-Diaminononanoate -> 3 H+ + ADP + Phosphate + Dethiobiotin in the cytosol. 7,8-Diaminononanoate:carbon-dioxide cyclo-ligase (EC 6.3.3.3), encoded by CP022412_2_3056.
- 2 S-Adenosyl-L-methionine + Dethiobiotin + 2 Reducedferredoxin + S -> 2 L-Methionine + BIOT + 2 Oxidizedferredoxin + 2 5'-Deoxyadenosine in the cytosol. Dethiobiotin:sulfur sulfurtransferase (EC 2.8.1.6), encoded by CP022412_2_3052.

biotin biosynthesis from 8-amino-7-oxononanoate III
- CO2 + ATP + 7-8-Diaminononanoate -> 3 H+ + ADP + Phosphate + Dethiobiotin in the cytosol. 7,8-Diaminononanoate:carbon-dioxide cyclo-ligase (EC 6.3.3.3), encoded by CP022412_2_3056.
- 2 S-Adenosyl-L-methionine + Dethiobiotin + 2 Reducedferredoxin + S -> 2 L-Methionine + BIOT + 2 Oxidizedferredoxin + 2 5'-Deoxyadenosine in the cytosol. Dethiobiotin:sulfur sulfurtransferase (EC 2.8.1.6), encoded by CP022412_2_3052.

8-amino-7-oxononanoate biosynthesis III
- ATP + CoA + Pimelate -> H+ + AMP + PPi + Pimeloyl-CoA in the cytosol. 6-Carboxyhyxanoate:CoA ligase (AMP-forming) (EC 6.2.1.14), encoded by CP022412_2_528.
- H+ + L-Alanine + Pimeloyl-CoA -> CO2 + CoA + 8-Amino-7-oxononanoate in the cytosol. 6-Carboxyhexanoyl-CoA:L-alanine C-carboxyhexanoyltransferase (decarboxylating) (EC 2.3.1.47), encoded by CP022412_2_2671 or CP022412_2_2968 or CP022412_2_3053.

8-amino-7-oxononanoate biosynthesis II
- H+ + L-Alanine + Pimeloyl-CoA -> CO2 + CoA + 8-Amino-7-oxononanoate in the cytosol. 6-Carboxyhexanoyl-CoA:L-alanine C-carboxyhexanoyltransferase (decarboxylating) (EC 2.3.1.47), encoded by CP022412_2_2671 or CP022412_2_2968 or CP022412_2_3053.

thiamine diphosphate biosynthesis II (Bacillus)
- 4-Methyl-5--2-phosphoethyl-thiazole + 4-Amino-2-methyl-5-diphosphomethylpyrimidine -> PPi + Thiamine phosphate in the cytosol. 2-methyl-4-amino-5-hydroxymethylpyrimidine-diphosphate:4-methyl-5-(2-phosphoethyl)-thiazole 2-methyl-4-aminopyridine-5-methenyltransferase (EC 2.5.1.3), encoded by CP022412_2_2422.
- H+ + 4-Amino-2-methyl-5-diphosphomethylpyrimidine + 2-(2-Carboxy-4-methylthiazol-5-yl)ethyl phosphate -> CO2 + PPi + Thiamine phosphate in the cytosol. thiamine-phosphate diphosphorylase (EC 2.5.1.3), encoded by CP022412_2_2422.

thiamine diphosphate biosynthesis I (E. coli)
- 4-Methyl-5--2-phosphoethyl-thiazole + 4-Amino-2-methyl-5-diphosphomethylpyrimidine -> PPi + Thiamine phosphate in the cytosol. 2-methyl-4-amino-5-hydroxymethylpyrimidine-diphosphate:4-methyl-5-(2-phosphoethyl)-thiazole 2-methyl-4-aminopyridine-5-methenyltransferase (EC 2.5.1.3), encoded by CP022412_2_2422.
- H+ + 4-Amino-2-methyl-5-diphosphomethylpyrimidine + 2-(2-Carboxy-4-methylthiazol-5-yl)ethyl phosphate -> CO2 + PPi + Thiamine phosphate in the cytosol. thiamine-phosphate diphosphorylase (EC 2.5.1.3), encoded by CP022412_2_2422.

galactitol degradation
- ATP + D-Tagatose 6-phosphate -> H+ + ADP + D-Tagatose 1,6-biphosphate in the cytosol. ATP:D-tagatose-6-phosphate 1-phosphotransferase (EC 2.7.1.11), encoded by CP022412_2_3568 or CP022412_2_846.